One subsystem of Path2Models BMID000000140369, a genome-scale metabolic model of Photobacterium profundum SS9: 31 reactions and 29 genes.
The model assigns no subsystems; reactions are grouped by the KEGG pathway of their KEGG reaction, so a group may be only a fragment of its pathway. Arrows are two-way because the pipeline did not curate directions.

reaction | equation | compartment | EC | gene rule | PMID
protoheme IX farnesyltransferase | H2O + heme b + Farnesyl diphosphate <=> diphosphate(3-) + ferroheme o | intracellular | 2.5.1.- | PBPRA0174 | -
R07412 | ferroheme o <=> heme a | intracellular | - | PBPRA0173 | -
L-glutamate:tRNA(Glu) ligase (AMP-forming) | ATP + L-glutamate + tRNA(Glu) <=> diphosphate(3-) + AMP + L-glutamyl-tRNA(Glu) | intracellular | 6.1.1.17, 6.1.1.24 | PBPRA0874 | -
L-glutamate-semialdehyde: NADP+ oxidoreductase(L-glutamyl-tRNA(Glu)-forming) | H(+) + NADPH + L-glutamyl-tRNA(Glu) <=> (S)-4-amino-5-oxopentanoic acid zwitterion + NADP(+) + tRNA(Glu) | intracellular | 1.2.1.70 | PBPRA2846 | -
(S)-4-Amino-5-oxopentanoate 4,5-aminomutase | 5-aminolevulinate <=> (S)-4-amino-5-oxopentanoic acid zwitterion | intracellular | 5.4.3.8 | PBPRA0529 | -
R05222 | H(+) + GTP + adenosylcobinamide phosphate(1-) <=> diphosphate(3-) + adenosylcobinamide-GDP | intracellular | 2.7.7.62 | PBPRB0995 | -
R05223 | H(+) + GMP(3-) + adenosylcobalamin <=> adenosylcobinamide-GDP + alpha-ribazole | intracellular | 2.7.8.26 | PBPRA1181 | -
protoheme ferro-lyase (protoporphyrin-forming) | 2 H(+) + heme b <=> Fe(2+) + Protoporphyrin | intracellular | 4.99.1.1 | PBPRA1025 | -
Fe(II):oxygen oxidoreductase | 4 H(+) + 4 Fe(2+) + dioxygen <=> 4 Fe(3+) + 2 H2O | intracellular | 1.16.3.1 | PBPRA0126 | -
S-Adenosyl-L-methionine:uroporphyrin-III C-methyltransferase | H(+) + 2 H(+) + siroheme <=> Fe(2+) + sirohydrochlorin | intracellular | 4.99.1.4 | PBPRA3312 or PBPRB0870 | -
S-Adenosyl-L-methionine:uroporphyrin-III C-methyltransferase | H(+) + NADH(2-) + sirohydrochlorin <=> NAD(+) + dihydrosirohydrochlorin | intracellular | 1.3.1.76, 2.1.1.107 | PBPRA3312 or PBPRB0870 | -
S-adenosyl-L-methionine:uroporphyrin-III C-methyltransferase | H(+) + 2 S-adenosyl-L-homocysteine + dihydrosirohydrochlorin <=> 2 S-adenosyl-L-methionine + uroporphyrinogen III(8-) | intracellular | 2.1.1.107 | PBPRA1425 or PBPRA2524 or PBPRA3312 or PBPRA3530 | -
coproporphyrinogen-III:S-adenosyl-L-methionine oxidoreductase(decarboxylating) | 2 CO(2) + 2 5'-deoxyadenosine + protoporphyrinogen(2-) + 2 L-methionine zwitterion <=> 2 S-adenosyl-L-methionine + coproporphyrinogen III(4-) | intracellular | 1.3.99.22 | PBPRA2102 or PBPRA3149 or PBPRA3497 or PBPRA3572 | -
Coproporphyrinogen:oxygen oxidoreductase(decarboxylating) | 2 H(+) + dioxygen + coproporphyrinogen III(4-) <=> 2 CO(2) + 2 H2O + protoporphyrinogen(2-) | intracellular | 1.3.3.3 | PBPRA3572 or PBPRA2102 or PBPRA3149 or PBPRA3497 | -
Uroporphyrinogen-III carboxy-lyase | 4 H(+) + uroporphyrinogen III(8-) <=> 4 CO(2) + coproporphyrinogen III(4-) | intracellular | 4.1.1.37 | PBPRA3428 | -
Uroporphyrinogen I carboxy-lyase | 4 H(+) + uroporphyrinogen I <=> 4 CO(2) + coproporphyrinogen I | intracellular | 4.1.1.37 | PBPRA3428 | -
protoporphyrinogen IX:menaquinone oxidoreductase | Protoporphyrin + 3 Menaquinol <=> protoporphyrinogen(2-) + 3 Menaquinone | intracellular | 1.3.5.3 | PBPRA0067 | -
protoporphyrinogen-IX:oxygen oxidoreductase | 3 hydrogen peroxide + Protoporphyrin <=> protoporphyrinogen(2-) + 3 dioxygen | intracellular | 1.3.3.4 | PBPRA0067 | -
Hydroxymethylbilane hydro-lyase(cyclizing) | H2O + uroporphyrinogen III(8-) <=> preuroporphyrinogen(8-) | intracellular | 4.2.1.75 | PBPRA3529 | -
porphobilinogen:(4-[2-carboxyethyl]-3-[carboxymethyl]pyrrol-2-yl)methyltransferase (hydrolysing) | H2O + 4 porphobilinogen(1-) <=> 4 NH4(+) + preuroporphyrinogen(8-) | intracellular | 2.5.1.61, 4.2.1.24, 4.3.1.8 | PBPRA3527 or PBPRA3528 | -
NADH:cob(III)alamine oxidoreductase | H(+) + 2 H2O + NAD(+) + 2 cob(II)alamin <=> 2 H(+) + NADH(2-) + 2 hydroxocobalamin | intracellular | 1.16.1.3 | PBPRA3536 | -
5-aminolevulinate hydro-lyase (adding 5-aminolevulinate and cyclizing; porphobilinogen-forming) | H(+) + 2 H2O + porphobilinogen(1-) <=> 2 5-aminolevulinate | intracellular | 4.2.1.24 | PBPRA0123 | -
ATP:cob(I)yrinic acid-a,c-diamide Cobeta-adenosyltransferase | H(+) + ATP + Cob(I)yrinate a,c diamide <=> adenosylcob(III)yrinate a,c-diamide + triphosphate(4-) | intracellular | 2.5.1.17 | PBPRA1180 | -
R05225 | 4 H(+) + 4 ADP + adenosylcobyrate + 4 L-glutamate + 4 phosphate <=> adenosylcob(III)yrinate a,c-diamide + 4 H2O + 4 ATP + 4 L-glutamine zwitterion | intracellular | 6.3.5.10 | PBPRB0991 | -
ATP:cobinamide Cobeta-adenosyltransferase | H(+) + cob(I)inamide + ATP <=> triphosphate(4-) + adenosylcobinamide | intracellular | 2.5.1.17 | PBPRA1180 | -
R05221 | H(+) + ADP + adenosylcobinamide phosphate(1-) <=> ATP + adenosylcobinamide | intracellular | 2.7.1.156 | PBPRB0995 | -
R06558 | H(+) + GTP + adenosylcobinamide <=> H(+) + GDP(2-) + adenosylcobinamide phosphate(1-) | intracellular | 2.7.1.156 | PBPRB0995 | -
adenosylcobyric acid:(R)-1-aminopropan-2-yl phosphate ligase | H(+) + ADP + adenosylcobinamide phosphate(1-) + phosphate <=> (R)-1-ammoniopropan-2-yl phosphate(1-) + ATP + adenosylcobyrate | intracellular | 6.3.1.10 | PBPRA0537 | -
adenosylcobyric acid:(R)-1-aminopropan-2-ol ligase (ADP-forming) | H(+) + adenosylcobinamide + ADP + phosphate <=> (2R)-2-hydroxypropylammonium + ATP + adenosylcobyrate | intracellular | 6.3.1.10 | PBPRA0537 | -
adenosylcobinamide amidohydrolase | H2O + adenosylcobinamide <=> (2R)-2-hydroxypropylammonium + adenosylcobyrate | intracellular | 3.5.1.90 | PBPRA0537 | -
Nicotinate-nucleotide:dimethylbenzimidazole phospho-D-ribosyltransferase | H(+) + alpha-ribazole 5'-phosphate(2-) + nicotinate <=> 5,6-dimethylbenzimidazole + nicotinate beta-D-ribonucleotide | intracellular | 2.4.2.21 | PBPRA1182 | -

Genes: PBPRA2102, PBPRA3149, PBPRA3497, PBPRA3572, PBPRA3536, PBPRA0174, PBPRA1025, PBPRA0126, PBPRA3428, PBPRA3529, PBPRA1425, PBPRA2524, PBPRA3312, PBPRA3530, PBPRA3527, PBPRA3528, PBPRA0123, PBPRA0529, PBPRA2846, PBPRA0874, PBPRB0870, PBPRA1180, PBPRB0991, PBPRB0995, PBPRA1181, PBPRA1182, PBPRA0173, PBPRA0537, PBPRA0067

Subsystem: Porphyrin and chlorophyll metabolism